TCA cycle in an organism or community that the file does not name
Subsystem of 428_or_mb1_mdr_rdr_dp_mb2_lib_bz_fix (JorgeAEP/JorgeEspejel_MasterThesis), a genome-scale metabolic model of an organism or community that the file does not name. It holds 3 reactions and 4 genes.
The model file names no subsystems; reactions are grouped by the subsystem or pathway that their identifiers have in BiGG, VMH, KEGG or MetaCyc, so a group may be only a fragment of its pathway.

reaction | equation | compartment | EC | gene rule | PMID
PC: Pyruvate carboxylase | ATP + Bicarbonate + Pyruvate -> ADP + H+ + Oxaloacetate + Phosphate | cytosol | 6.4.1.1 | IHNGAE_00957 | -
PDHcr: Pyruvate dehydrogenase (dihydrolipoamide dehydrogenase) reversible | Dihydrolipoamide + Nicotinamide adenine dinucleotide -> H+ + Lipoamide + Nicotinamide adenine dinucleotide - reduced | cytosol | 1.8.1.4 | IHNGAE_02891 or IHNGAE_03225 | -
AKGDa: Oxoglutarate dehydrogenase (lipoamide) | 2-Oxoglutarate + H+ + Lipoamide <-> CO2 + S Succinyldihydrolipoamide | cytosol | 1.2.4.2 | IHNGAE_03227 | -

Genes: IHNGAE_03227, IHNGAE_00957, IHNGAE_02891, IHNGAE_03225